Pathway: Methane metabolism - Escherichia coli O157:H7 EC4115 (EHEC)
KEGG pathway ecf00680
Organism: Escherichia coli O157:H7 EC4115 (EHEC) (Prokaryotes > Bacteria > Enterobacteria > Escherichia)
Projected from a reference pathway through KEGG orthologs, so not all of it need apply to this organism.
Class: Metabolism > Energy metabolism

Methane is metabolized principally by methanotrophs and methanogens in the global carbon cycle. Methanotrophs consume methane as the only source of carbon, while methanogens produce methane as a metabolic byproduct. Methylotrophs, which are microorganisms that can obtain energy for growth by oxidizing one-carbon compounds, such as methanol and methane, are situated between methanotrophs and methanogens. Methanogens can obtain energy for growth by converting a limited number of substrates to methane under anaerobic conditions. Three types of methanogenic pathways are known: CO2 to methane, methanol to methane, and acetate to methane. Methanogens use 2-mercaptoethanesulfonate (CoM; coenzyme M) as the terminal methyl carrier in methanogenesis and have four enzymes for CoM biosynthesis. Coenzyme B-Coenzyme M heterodisulfide reductase (Hdr), requiring for the final reaction steps of methanogenic pathway, is divided into two types: cytoplasmic HdrABC in most methanogens and membrane-bound HdrED in Methanosarcina species. In methanotrophs and methyltrophs methane is oxidized to form formaldehyde, which is at the diverging point for further oxidation to CO2 for energy source and assimilation for biosynthesis. There are three pathways that convert formaldehyde to C2 or C3 compounds: serine pathway, ribulose monophosphate pathway, and xylulose monophosphate pathway. The first two pathways are found in prokaryotes and the third is found in yeast. As a special case of methylotrophs, various amines can be used as carbon sources in trimethylamine metabolism.

[Serine biosynthesis, glycerate-3P => serine (module M00020, complete in this genome)]
(1) 3-Phospho-D-glycerate => 3-Phosphonooxypyruvate. 3-Phospho-D-glycerate + NAD+ <=> 3-Phosphonooxypyruvate + NADH + H+ (R01513, EC 1.1.1.95). Catalysed by D-3-phosphoglycerate dehydrogenase / 2-oxoglutarate reductase: serA (ECH74115_4208).
(2) 3-Phosphonooxypyruvate => O-Phospho-L-serine. O-Phospho-L-serine + 2-Oxoglutarate <=> 3-Phosphonooxypyruvate + L-Glutamate (R04173, EC 2.6.1.52). Catalysed by phosphoserine aminotransferase: serC (ECH74115_1068).
(3) O-Phospho-L-serine => L-Serine. O-Phospho-L-serine + H2O <=> L-Serine + Orthophosphate (R00582, EC 3.1.3.3). Catalysed by phosphoserine phosphatase: serB (ECH74115_5902).

[Formaldehyde assimilation, xylulose monophosphate pathway (module M00344, partly present)]
(1) Formaldehyde => Glycerone. Reaction R01440. No gene is listed for this step.
(2) Glycerone => Glycerone phosphate. Reaction R01011. No gene is listed for this step.
(3) Glycerone phosphate <=> D-Fructose 1,6-bisphosphate. D-Fructose 1,6-bisphosphate <=> Glycerone phosphate + D-Glyceraldehyde 3-phosphate (R01068, EC 4.1.2.13). Catalysed by fructose-bisphosphate aldolase, class II: ECH74115_5597, fbaA (ECH74115_4222); fructose-bisphosphate aldolase, class I: fbaB (ECH74115_3076).
(4) D-Fructose 1,6-bisphosphate => D-Fructose 6-phosphate. D-Fructose 1,6-bisphosphate + H2O <=> D-Fructose 6-phosphate + Orthophosphate (R00762, EC 3.1.3.11). Catalysed by fructose-1,6-bisphosphatase II: glpX1 (ECH74115_5380), glpX2 (ECH74115_4232); fructose-1,6-bisphosphatase I: fbp (ECH74115_5751).

[Further reactions]
Glycine => L-Serine. 5,10-Methylenetetrahydrofolate + Glycine + H2O <=> Tetrahydrofolate + L-Serine (R00945, EC 2.1.2.1). Catalysed by glycine hydroxymethyltransferase: glyA (ECH74115_3784).
2-Phospho-D-glycerate <=> Phosphoenolpyruvate. 2-Phospho-D-glycerate <=> Phosphoenolpyruvate + H2O (R00658, EC 4.2.1.11). Catalysed by enolase 1/2/3: eno (ECH74115_4039).
Phosphoenolpyruvate => Oxaloacetate. Orthophosphate + Oxaloacetate <=> H2O + Phosphoenolpyruvate + CO2 (R00345, EC 4.1.1.31). Catalysed by phosphoenolpyruvate carboxylase: ppc (ECH74115_5416).
Oxaloacetate => (S)-Malate. (S)-Malate + NAD+ <=> Oxaloacetate + NADH + H+ (R00342, EC 1.1.1.37). Catalysed by malate dehydrogenase: mdh (ECH74115_4553).
Acetate <=> Acetyl phosphate. ATP + Acetate <=> ADP + Acetyl phosphate (R00315, EC 2.7.2.1). Catalysed by acetate kinase: ackA (ECH74115_3436).
Acetyl phosphate <=> Acetyl-CoA. Acetyl-CoA + Orthophosphate <=> CoA + Acetyl phosphate (R00230, EC 2.3.1.8). Catalysed by phosphate acetyltransferase: pta (ECH74115_3437).
Acetate <=> Acetyl-CoA. ATP + Acetate + CoA <=> AMP + Diphosphate + Acetyl-CoA (R00235, EC 6.2.1.1). Catalysed by acetyl-CoA synthetase: acsA (ECH74115_5574).
(2R)-3-Sulfolactate => 3-Sulfopyruvate. (2R)-3-Sulfolactate + NAD+ <=> 3-Sulfopyruvate + NADH + H+ (R07136, EC 1.1.1.37). Catalysed by malate dehydrogenase: mdh.
D-Fructose 6-phosphate => D-Fructose 1,6-bisphosphate. ATP + D-Fructose 6-phosphate <=> ADP + D-Fructose 1,6-bisphosphate (R00756, EC 2.7.1.11). Catalysed by 6-phosphofructokinase 1: pfkA (ECH74115_5370); 6-phosphofructokinase 2: pfkB (ECH74115_2441).
L-Serine => 5,10-Methylenetetrahydromethanopterin. L-Serine + 5,6,7,8-Tetrahydromethanopterin <=> 5,10-Methylenetetrahydromethanopterin + Glycine + H2O (R09099, EC 2.1.2.1). Catalysed by glycine hydroxymethyltransferase: glyA.
2-Phospho-D-glycerate <=> 3-Phospho-D-glycerate (R01518, EC 5.4.2.11, 5.4.2.12). Catalysed by 2,3-bisphosphoglycerate-dependent phosphoglycerate mutase: gpmA (ECH74115_0857); 2,3-bisphosphoglycerate-independent phosphoglycerate mutase: gpmI (ECH74115_4985); 2,3-bisphosphoglycerate-dependent phosphoglycerate mutase: ECH74115_5911.
Formate => CO2. Formate + NAD+ <=> H+ + CO2 + NADH (R00519, EC 1.17.1.9). Catalysed by formate dehydrogenase iron-sulfur subunit: fdoH (ECH74115_5343); formate dehydrogenase subunit gamma: fdoI (ECH74115_5342).
Pyruvate => Phosphoenolpyruvate. ATP + Pyruvate + H2O <=> AMP + Phosphoenolpyruvate + Orthophosphate (R00199, EC 2.7.9.2). Catalysed by pyruvate, water dikinase: ppsA (ECH74115_2419).
S-(Hydroxymethyl)glutathione => S-Formylglutathione. S-(Hydroxymethyl)glutathione + NAD+ <=> S-Formylglutathione + NADH + H+ (R06983, EC 1.1.1.284). Catalysed by S-(hydroxymethyl)glutathione dehydrogenase / alcohol dehydrogenase: adhC (ECH74115_0431).
S-Formylglutathione => Formate. S-Formylglutathione + H2O <=> Formate + Glutathione (R00527, EC 3.1.2.12). Catalysed by S-formylglutathione hydrolase: fghA1 (ECH74115_3289), fghA2 (ECH74115_0430).
Trimethylamine N-oxide => Trimethylamine. Trimethylamine + 2 Ferricytochrome c + H2O <=> Trimethylamine N-oxide + 2 Ferrocytochrome c + 2 H+ (R02560, EC 1.7.2.3). Catalysed by trimethylamine-N-oxide reductase (cytochrome c): torA (ECH74115_1233); trimethylamine-N-oxide reductase (cytochrome c): torZ (ECH74115_2608).

[Other genes on the map]
torC (ECH74115_1232): cytochrome c-type protein torC [K03532]
torD (ECH74115_1234): chaperone protein TorD [K03533]
torY (ECH74115_2609): trimethylamine N-oxide reductase III, c-type cytochrome subunit TorY [K07821]

[Compounds on the reference map, across all species]
CO2; Pyruvate; Acetyl-CoA; Acetate; Oxaloacetate; Glycine; Glyoxylate; Formate; L-Serine; Formaldehyde; Phosphoenolpyruvate; L-Tyrosine; D-Fructose 6-phosphate; Tetrahydrofolate; Glycerone phosphate; D-Glyceraldehyde 3-phosphate; Methanol; 5,10-Methylenetetrahydrofolate; (S)-Malate; Hydroxypyruvate; Glycerone; 3-Phospho-D-glycerate; D-Ribulose 5-phosphate; Methylamine; Acetyl phosphate; D-Xylulose 5-phosphate; CO; D-Glycerate; 2-Oxoadipate; D-Fructose 1,6-bisphosphate; Tyramine; Dimethylamine; Trimethylamine; Sulfoacetaldehyde; 2-Phospho-D-glycerate; Methanofuran; Coenzyme F420; Formylmethanofuran; O-Phospho-L-serine; S-Formylglutathione; N-Methyl-L-glutamate; Reduced coenzyme F420; Trimethylamine N-oxide; 5,6,7,8-Tetrahydromethanopterin; 5-Formyl-5,6,7,8-tetrahydromethanopterin; Methane; 3-Phosphonooxypyruvate; Coenzyme M; 2-(Methylthio)ethanesulfonate; 5,10-Methenyltetrahydromethanopterin; L-Malyl-CoA; 5,10-Methylenetetrahydromethanopterin; 5-Methyl-5,6,7,8-tetrahydromethanopterin; Coenzyme B; 5-Amino-6-(1-D-ribitylamino)uracil; Coenzyme M 7-mercaptoheptanoylthreonine-phosphate heterodisulfide; 3-Sulfopyruvate; D-arabino-Hex-3-ulose 6-phosphate; (2R)-O-Phospho-3-sulfolactate; (2R)-3-Sulfolactate; S-(Hydroxymethyl)glutathione; (R)-(Homo)2-citrate; 2-Oxopimelate; 2-Oxosuberate; 7-Oxoheptanoic acid; 7-Mercaptoheptanoic acid; 7-Mercaptoheptanoylthreonine; (-)-threo-Iso(homo)2-citrate; (R)-(Homo)3-citrate; (-)-threo-Iso(homo)3-citrate; 5-Methyl-H4SPT; Tetrahydrosarcinapterin; Coenzyme F420-3; Coenzyme F420-1; Coenzyme F420-0; 7,8-Didemethyl-8-hydroxy-5-deazariboflavin; (2S)-Lactyl-2-diphospho-5'-guanosine; (2S)-2-Phospholactate; cis-(Homo)2-aconitate; cis-(Homo)3-aconitate; gamma-Glutamyltyramine; (5-Formylfuran-3-yl)methyl phosphate; [5-(Aminomethyl)furan-3-yl]methyl phosphate; [5-(Aminomethyl)furan-3-yl]methyl diphosphate; (4-{4-[2-(gamma-L-Glutamylamino)ethyl]phenoxymethyl}furan-2-yl)methanamine; 5-Amino-5-(4-hydroxybenzyl)-6-(D-ribitylimino)-5,6-dihydrouracil; Dehydro coenzyme F420-0; Enolpyruvoyl-2-diphospho-5'-guanosine

[Modules complete in this genome]
Serine biosynthesis, glycerate-3P => serine (M00020)

[Related pathways]
Glycolysis / Gluconeogenesis; Pentose phosphate pathway; Glycine, serine and threonine metabolism; Lysine biosynthesis; Glyoxylate and dicarboxylate metabolism; Other carbon fixation pathways; Riboflavin metabolism; Folate biosynthesis; Nitrogen metabolism; Sulfur metabolism
